Path2Models BMID000000141623: D-Glutamine and D-glutamate metabolism
Organism: Halorubrum lacusprofundi (strain ATCC 49239 / DSM 5036 / JCM 8891 / ACAM 34)
3 reactions and 13 genes.
The model assigns no subsystems; reactions are grouped by the KEGG pathway of their KEGG reaction, so a group may be only a fragment of its pathway. Arrows are two-way because the pipeline did not curate directions.

1. L-Glutamine amidohydrolase (MNXR32746_i), EC 1.4.1.13, 1.4.7.1, 3.5.1.2, 3.5.1.38, 4.3.3.6, 6.3.5.4, 6.3.5.5
   H2O + L-glutamine zwitterion ⇌ NH4(+) + L-glutamate  (intracellular)
   Genes: glnA [Hlac_2374] or MetaCyc_GIWW_628_MONOMER or MetaCyc_GIWW_1759_MONOMER or MetaCyc_GIWW_2273_MONOMER or MetaCyc_GIWW_2324_MONOMER or MetaCyc_GIWW_2377_MONOMER or MetaCyc_GIWW_2594_MONOMER or MetaCyc_GIWW_933_MONOMER

2. L-glutamate:NAD+ oxidoreductase (deaminating) (MNXR32818_i), EC 1.4.1.2, 1.4.1.3, 1.4.1.4
   H2O + NAD(+) + L-glutamate ⇌ H(+) + NADH(2-) + NH4(+) + 2-oxoglutarate  (intracellular)
   Genes: HLAC_RS03970 [Hlac_0802] or HLAC_RS05950 [Hlac_1201] or HLAC_RS04120 [Hlac_0832] or gltB [Hlac_0912] or HLAC_RS06915 [Hlac_1393]

3. L-Glutamate:NADP+ oxidoreductase (deaminating) (MNXR33333_i), EC 1.4.1.13, 1.4.1.2, 1.4.1.3, 1.4.1.4
   H2O + NADP(+) + L-glutamate ⇌ H(+) + NH4(+) + 2-oxoglutarate + NADPH  (intracellular)
   Genes: HLAC_RS03970 [Hlac_0802] or HLAC_RS05950 [Hlac_1201] or HLAC_RS04120 [Hlac_0832] or gltB [Hlac_0912] or HLAC_RS06915 [Hlac_1393]